C_scindens_ATCC35704 (cumbof/muODE): lactate fermentation to acetate, CO2 and hydrogen (Desulfovibrionales)
Organism: an organism or community that the file does not name
5 reactions and 3 genes.

1. (S)-Lactate:ferricytochrome-c 2-oxidoreductase (rxn00145_c0), EC 1.1.2.3
   2 Cytochrome c3+ + L-Lactate → 2 H+ + Pyruvate + 2 Cytochrome c2+  (cytosol)
   Genes: CP036170_1_2257

2. pyruvate ferredoxin oxidoreductase (rxn05938_c0), EC 1.2.7.1
   H+ + CO2 + Acetyl-CoA + 2 Reducedferredoxin ⇌ Pyruvate + CoA + 2 Oxidizedferredoxin  (cytosol)

3. acetyl-CoA:phosphate acetyltransferase (rxn00173_c0), EC 2.3.1.8
   Phosphate + Acetyl-CoA ⇌ CoA + Acetylphosphate  (cytosol)
   Genes: CP036170_1_2849
   KEGG R00230; MetaNetX MNXR103319

4. ATP:acetate phosphotransferase (rxn00225_c0), EC 2.7.2.1
   ATP + Acetate ⇌ ADP + Acetylphosphate  (cytosol)
   Genes: CP036170_1_2850
   KEGG R00315; MetaNetX MNXR95269

5. ATP:propanoate phosphotransferase (rxn00985_c0), EC 2.7.2.15, 2.7.2.1
   ATP + Propionate ⇌ ADP + Propionyl phosphate  (cytosol)
   Genes: CP036170_1_2850
   KEGG R01353; MetaNetX MNXR106946

Genes: CP036170_1_2257, CP036170_1_2849, CP036170_1_2850